# Galactose metabolism - Staphylococcus aureus MS4
KEGG pathway sams00052
Organism: Staphylococcus aureus MS4 (Prokaryotes > Bacteria > Bacilli > Staphylococcus)
Projected from a reference pathway through KEGG orthologs, so not all of it need apply to this organism.
Class: Metabolism > Carbohydrate metabolism

[Galactose degradation, Leloir pathway, galactose => alpha-D-glucose-1P (module M00632, partly present)]
1. D-Galactose <=> alpha-D-Galactose (R10619, EC 5.1.3.3). Catalysed by aldose 1-epimerase: NI36_11550.
2. alpha-D-Galactose => alpha-D-Galactose 1-phosphate. Reaction R01092. No gene is listed for this step.
3. alpha-D-Galactose 1-phosphate + UDP-glucose <=> UDP-alpha-D-galactose + D-Glucose 1-phosphate. Reaction R00955. No gene is listed for this step.
4. UDP-alpha-D-galactose <=> UDP-glucose. UDP-glucose <=> UDP-alpha-D-galactose (R00291, EC 5.1.3.2). Catalysed by UDP-glucose 4-epimerase: NI36_00570.

[Further reactions]
* D-Tagatose 6-phosphate <=> D-Tagatose 1,6-bisphosphate. D-Tagatose 6-phosphate + ATP <=> D-Tagatose 1,6-bisphosphate + ADP (R03236, EC 2.7.1.11, 2.7.1.144). Catalysed by 6-phosphofructokinase 1: NI36_09090; tagatose 6-phosphate kinase: NI36_10830.
* D-Tagatose 1,6-bisphosphate <=> Glycerone phosphate + D-Glyceraldehyde 3-phosphate (R01069, EC 4.1.2.40). Catalysed by tagatose 1,6-diphosphate aldolase: NI36_10825.
* D-Tagatose 6-phosphate <=> D-Tagatose 1,6-bisphosphate. CTP + D-Tagatose 6-phosphate <=> CDP + D-Tagatose 1,6-bisphosphate (R03237, EC 2.7.1.11). Catalysed by 6-phosphofructokinase 1: NI36_09090.
* D-Tagatose 6-phosphate <=> D-Tagatose 1,6-bisphosphate. UTP + D-Tagatose 6-phosphate <=> UDP + D-Tagatose 1,6-bisphosphate (R03238, EC 2.7.1.11). Catalysed by 6-phosphofructokinase 1: NI36_09090.
* D-Tagatose 6-phosphate <=> D-Tagatose 1,6-bisphosphate. ITP + D-Tagatose 6-phosphate <=> IDP + D-Tagatose 1,6-bisphosphate (R03239, EC 2.7.1.11). Catalysed by 6-phosphofructokinase 1: NI36_09090.
* Galactitol => Galactitol 1-phosphate. Galactitol + Protein N(pi)-phospho-L-histidine <=> Galactitol 1-phosphate + Protein histidine (R05570, EC 2.7.1.200). Catalysed by galactitol PTS system EIIA component: NI36_01125; galactitol PTS system EIIB component: NI36_01130; galactitol PTS system EIIC component: gatC (NI36_01135).
* alpha-D-Glucose <=> alpha-D-Glucose 6-phosphate. ATP + alpha-D-Glucose <=> ADP + alpha-D-Glucose 6-phosphate (R01786, EC 2.7.1.2). Catalysed by glucokinase: NI36_08345.
* Lactose => Lactose 6'-phosphate. Protein N(pi)-phospho-L-histidine + Lactose <=> Protein histidine + Lactose 6'-phosphate (R04393, EC 2.7.1.207). Catalysed by lactose PTS system EIIA component: NI36_10820; lactose PTS system EIICB component: NI36_10815.
* Lactose 6'-phosphate => D-Galactose 6-phosphate. Lactose 6'-phosphate + H2O <=> beta-D-Glucose + D-Galactose 6-phosphate (R03256, EC 3.2.1.85). Catalysed by 6-phospho-beta-galactosidase: NI36_10810.
* D-Galactose 6-phosphate <=> D-Tagatose 6-phosphate (R03240, EC 5.3.1.26). Catalysed by galactose-6-phosphate isomerase: NI36_10835, NI36_10840.
* Sucrose => D-Glucose + D-Fructose. Sucrose + H2O <=> D-Fructose + D-Glucose (R00801, EC 3.2.1.20). Catalysed by alpha-glucosidase: NI36_08140.
* D-Glucose 1-phosphate <=> UDP-glucose. UTP + D-Glucose 1-phosphate <=> Diphosphate + UDP-glucose (R00289, EC 2.7.7.9). Catalysed by UTP--glucose-1-phosphate uridylyltransferase: NI36_12455.
* D-Glucose 1-phosphate <=> alpha-D-Glucose 6-phosphate (R00959, EC 5.4.2.2). Catalysed by phosphoglucomutase: NI36_12410.

[Compounds on the reference map, across all species]
UDP-glucose; D-Glucose; UDP-alpha-D-galactose; D-Fructose 6-phosphate; Sucrose; D-Fructose; D-Glucose 1-phosphate; Glycerone phosphate; Glycerol; D-Glyceraldehyde 3-phosphate; D-Galactose; myo-Inositol; D-Mannose; Lactose; alpha-D-Glucose; alpha-D-Galactose 1-phosphate; Raffinose; D-Glyceraldehyde; alpha-D-Glucose 6-phosphate; D-Sorbitol; D-Tagatose; D-Galactonate; alpha-D-Galactose; D-Tagatose 6-phosphate; D-Galactose 6-phosphate; N-Acetyl-D-galactosamine; 2-Dehydro-3-deoxy-D-galactonate; alpha-D-Galactosyl-(1->3)-1D-myo-inositol; 2-Dehydro-3-deoxy-6-phospho-D-galactonate; Stachyose; Galactitol; D-Galactosamine; D-Galactono-1,5-lactone; D-Galactono-1,4-lactone; UDP-alpha-D-galactofuranose; D-Tagatose 1,6-bisphosphate; Lactose 6'-phosphate; Melibiitol; Epimelibiose; 3-beta-D-Galactosyl-sn-glycerol; Melibiose; D-Gal alpha 1->6D-Gal alpha 1->6D-Glucose; Galactan; Galactitol 1-phosphate; N-Acetyl-D-galactosamine 6-phosphate; D-Galactosamine 6-phosphate

[Related pathways]
* Glycolysis / Gluconeogenesis; Pentose phosphate pathway; Pentose and glucuronate interconversions; Fructose and mannose metabolism; Amino sugar and nucleotide sugar metabolism
